Cardiolipin Biosynthesis CL(20:5(5Z,8Z,11Z,14Z,17Z)/20:5(5Z,8Z,11Z,14Z,17Z)/18:1(9Z)/20:4(5Z,8Z,11Z,14Z)) (SMP0338032)

Organism: Mus musculus
Category: Metabolite Pathway / Metabolic

Description:
Cardiolipin (CL) is an important component of the inner mitochondrial membrane where it constitutes about 20% of the total lipid composition. It is essential for the optimal function of numerous enzymes that are involved in mitochondrial energy metabolism (Wikipedia). Cardiolipin biosynthesis occurs mainly in the mitochondria, but there also exists an alternative synthesis route for CDP-diacylglycerol that takes place in the endoplasmic reticulum. This second route may supplement this pathway. All membrane-localized enzymes are coloured dark green in the image. First, dihydroxyacetone phosphate (or glycerone phosphate) from glycolysis is used by the cytosolic enzyme glycerol-3-phosphate dehydrogenase [NAD(+)] to synthesize sn-glycerol 3-phosphate. Second, the mitochondrial outer membrane enzyme glycerol-3-phosphate acyltransferase esterifies an acyl-group to the sn-1 position of sn-glycerol 3-phosphate to form 1-acyl-sn-glycerol 3-phosphate (lysophosphatidic acid or LPA). Third, the enzyme 1-acyl-sn-glycerol-3-phosphate acyltransferase converts LPA into phosphatidic acid (PA or 1,2-diacyl-sn-glycerol 3-phosphate) by esterifying an acyl-group to the sn-2 position of the glycerol backbone. PA is then transferred to the inner mitochondrial membrane to continue cardiolipin synthesis. Fourth, magnesium-dependent phosphatidate cytidylyltransferase catalyzes the conversion of PA into CDP-diacylglycerol. Fifth, CDP-diacylglycerol--glycerol-3-phosphate 3-phosphatidyltransferase synthesizes phosphatidylglycerophosphate (PGP). Sixth, phosphatidylglycerophosphatase and protein-tyrosine phosphatase dephosphorylates PGP to form phosphatidylglycerol (PG). Last, cardiolipin synthase catalyzes the synthesis of cardiolipin by transferring a phosphatidyl group from a second CDP-diacylglycerol to PG. It requires a divalent metal cation cofactor.

References:
PMID 3027100, PMID 3755721, PMID 3015943, PMID 1721057, PMID 16682971, PMID 16141072